Butanoate metabolism - Herbaspirillum seropedicae Z67
KEGG pathway hsz00650
Organism: Herbaspirillum seropedicae Z67 (Prokaryotes > Bacteria > Betaproteobacteria > Herbaspirillum)
Derived from the reference map by orthology, which does not show that the pathway is active here.
Class: Metabolism > Carbohydrate metabolism

GABA (gamma-Aminobutyrate) shunt (module M00027, partly present):
(1) L-Glutamate => 4-Aminobutanoate. Reaction R00261. No gene is listed for this step.
(2) 4-Aminobutanoate <=> Succinate semialdehyde. 4-Aminobutanoate + 2-Oxoglutarate <=> Succinate semialdehyde + L-Glutamate (R01648, EC 2.6.1.19). Catalysed by 4-aminobutyrate aminotransferase: ACP92_05420, ACP92_19665. Alternatively: 4-Aminobutanoate + Pyruvate <=> Succinate semialdehyde + L-Alanine (R10178, EC 2.6.1.96). Catalysed by 4-aminobutyrate---pyruvate transaminase: ACP92_05630.
(3) Succinate semialdehyde => Succinate. Succinate semialdehyde + NAD+ + H2O <=> Succinate + NADH + H+ (R00713, EC 1.2.1.16). Catalysed by succinate-semialdehyde dehydrogenase / glutarate-semialdehyde dehydrogenase: gabD (ACP92_05395), gabD (ACP92_05640), ACP92_07225, ACP92_19675. Alternatively: Succinate semialdehyde + NADP+ + H2O <=> Succinate + NADPH + H+ (R00714, EC 1.2.1.16, 1.2.1.79). Catalysed by succinate-semialdehyde dehydrogenase / glutarate-semialdehyde dehydrogenase: gabD, ACP92_07225, ACP92_19675.

Ketone body biosynthesis, acetyl-CoA => acetoacetate/3-hydroxybutyrate/acetone (module M00088, partly present):
(1) Acetyl-CoA <=> Acetoacetyl-CoA. 2 Acetyl-CoA <=> CoA + Acetoacetyl-CoA (R00238, EC 2.3.1.9). Catalysed by acetyl-CoA C-acetyltransferase: ACP92_01180, ACP92_04635, ACP92_20010, ACP92_19050.
(2) Acetoacetyl-CoA + Acetyl-CoA => (S)-3-Hydroxy-3-methylglutaryl-CoA. Reaction R01978. No gene is listed for this step.
(3) (S)-3-Hydroxy-3-methylglutaryl-CoA => Acetoacetate + Acetyl-CoA. (S)-3-Hydroxy-3-methylglutaryl-CoA <=> Acetyl-CoA + Acetoacetate (R01360, EC 4.1.3.4). Catalysed by hydroxymethylglutaryl-CoA lyase: ACP92_23455.
(4) Acetoacetate <=> (R)-3-Hydroxybutanoate. (R)-3-Hydroxybutanoate + NAD+ <=> Acetoacetate + NADH + H+ (R01361, EC 1.1.1.30). Catalysed by 3-hydroxybutyrate dehydrogenase: ACP92_06260.
(5) From the product of step 3: Acetoacetate => Acetone. Reaction R01366. No gene is listed for this step.

Further reactions:
- Acetoacetate <=> Acetoacetyl-CoA. Succinyl-CoA + Acetoacetate <=> Succinate + Acetoacetyl-CoA (R00410, EC 2.8.3.5). Catalysed by 3-oxoacid CoA-transferase subunit A: ACP92_23170; 3-oxoacid CoA-transferase subunit B: ACP92_23165.
- Succinate <=> Fumarate. Quinone + Succinate <=> Hydroquinone + Fumarate (R02164, EC 1.3.5.1). Catalysed by succinate dehydrogenase flavoprotein subunit: ACP92_14900; succinate dehydrogenase iron-sulfur subunit: sdhB (ACP92_14895); succinate dehydrogenase cytochrome b subunit: ACP92_14910; succinate dehydrogenase membrane anchor subunit: ACP92_14905.
- (R)-Malate <=> Pyruvate. (R)-Malate + NAD+ <=> Pyruvate + CO2 + NADH + H+ (R00215, EC 1.1.1.83). Catalysed by tartrate dehydrogenase/decarboxylase / D-malate dehydrogenase: ACP92_07380.
- Pyruvate => (S)-2-Acetolactate. (S)-2-Acetolactate + CO2 <=> 2 Pyruvate (R00226, EC 2.2.1.6). Catalysed by acetolactate synthase I/II/III large subunit: ACP92_08640, ACP92_19715; acetolactate synthase I/III small subunit: ACP92_08645.
- Diacetyl => (S)-Acetoin. Diacetyl + NADH + H+ <=> (S)-Acetoin + NAD+ (R09078, EC 1.1.1.304). Catalysed by meso-butanediol dehydrogenase / (S,S)-butanediol dehydrogenase / diacetyl reductase: ACP92_12370.
- (S)-Acetoin <=> (S,S)-Butane-2,3-diol. (S,S)-Butane-2,3-diol + NAD+ <=> (S)-Acetoin + NADH + H+ (R03707, EC 1.1.1.76). Catalysed by meso-butanediol dehydrogenase / (S,S)-butanediol dehydrogenase / diacetyl reductase: ACP92_12370.
- Butanoyl-CoA => Crotonoyl-CoA. Butanoyl-CoA + FAD <=> FADH2 + Crotonoyl-CoA (R01175, EC 1.3.8.1). Catalysed by butyryl-CoA dehydrogenase: ACP92_04640.
- Crotonoyl-CoA <=> (S)-3-Hydroxybutanoyl-CoA. (S)-3-Hydroxybutanoyl-CoA <=> Crotonoyl-CoA + H2O (R03026, EC 4.2.1.17). Catalysed by enoyl-CoA hydratase: ACP92_20645, ACP92_19385.
- (S)-3-Hydroxybutanoyl-CoA <=> Acetoacetyl-CoA. (S)-3-Hydroxybutanoyl-CoA + NAD+ <=> Acetoacetyl-CoA + NADH + H+ (R01975, EC 1.1.1.35). Catalysed by 3-hydroxyacyl-CoA dehydrogenase: ACP92_01260.
- (S)-3-Hydroxybutanoyl-CoA <=> Acetoacetyl-CoA. (S)-3-Hydroxybutanoyl-CoA + NADP+ <=> Acetoacetyl-CoA + NADPH + H+ (R01976, EC 1.1.1.157). Catalysed by 3-hydroxybutyryl-CoA dehydrogenase: ACP92_20625.
- (R)-3-Hydroxybutanoyl-CoA <=> Acetoacetyl-CoA. (R)-3-Hydroxybutanoyl-CoA + NADP+ <=> Acetoacetyl-CoA + NADPH + H+ (R01977, EC 1.1.1.36). Catalysed by acetoacetyl-CoA reductase: ACP92_15030.
- (R)-3-Hydroxybutanoyl-CoA <=> Poly-beta-hydroxybutyrate. n (R)-3-Hydroxybutanoyl-CoA <=> Poly-beta-hydroxybutyrate + n CoA (R04254, EC 2.3.1.304). Catalysed by poly[(R)-3-hydroxyalkanoate] polymerase subunit PhaC: ACP92_12015, ACP92_15035.
- Poly-beta-hydroxybutyrate <=> (R)-3-((R)-3-Hydroxybutanoyloxy)butanoate. Poly-beta-hydroxybutyrate + H2O <=> Poly[(R)-3-hydroxybutanoate]x + (R)-3-((R)-3-Hydroxybutanoyloxy)butanoate (R05118, EC 3.1.1.75). Catalysed by poly(3-hydroxybutyrate) depolymerase: ACP92_08070, ACP92_03195.
- 4-Hydroxybutanoic acid <=> Succinate semialdehyde. 4-Hydroxybutanoic acid + NAD+ <=> Succinate semialdehyde + NADH + H+ (R01644, EC 1.1.1.61). Catalysed by 4-hydroxybutyrate dehydrogenase: ACP92_00725.
- Maleic acid <=> Fumarate (R01087, EC 5.2.1.1). Catalysed by maleate isomerase: ACP92_06620.
- Succinyl-CoA <=> Succinate. Succinyl-CoA + Acetate <=> Acetyl-CoA + Succinate (R10343, EC 2.8.3.18). Catalysed by succinyl-CoA:acetate CoA-transferase: ACP92_00195.
- meso-2,3-Butanediol <=> (R)-Acetoin. meso-2,3-Butanediol + NAD+ <=> (R)-Acetoin + NADH + H+ (R10505, EC 1.1.1.-). Catalysed by meso-butanediol dehydrogenase / (S,S)-butanediol dehydrogenase / diacetyl reductase: ACP92_12370.
